Pathway: Arginine biosynthesis - Bifidobacterium animalis subsp. lactis V9
KEGG pathway blv00220
Organism: Bifidobacterium animalis subsp. lactis V9 (Prokaryotes > Bacteria > Actinomycetota > Bifidobacterium)
Genes are placed on KEGG's reference pathway by orthology. The organism may not use every step.
Class: Metabolism > Amino acid metabolism

[Ornithine biosynthesis, glutamate => ornithine (module M00028, complete in this genome)]
1) L-Glutamate => N-Acetyl-L-glutamate. Acetyl-CoA + L-Glutamate <=> CoA + N-Acetyl-L-glutamate (R00259, EC 2.3.1.1). Catalysed by glutamate N-acetyltransferase / amino-acid N-acetyltransferase: argJ (BalV_0697); N-acetylglutamate synthase: BalV_0839.
2) N-Acetyl-L-glutamate => N-Acetyl-L-glutamate 5-phosphate. ATP + N-Acetyl-L-glutamate <=> ADP + N-Acetyl-L-glutamate 5-phosphate (R02649, EC 2.7.2.8). Catalysed by acetylglutamate kinase: BalV_0698.
3) N-Acetyl-L-glutamate 5-phosphate => N-Acetyl-L-glutamate 5-semialdehyde. N-Acetyl-L-glutamate 5-semialdehyde + Orthophosphate + NADP+ <=> N-Acetyl-L-glutamate 5-phosphate + NADPH + H+ (R03443, EC 1.2.1.38). Catalysed by N-acetyl-gamma-glutamyl-phosphate reductase: argC (BalV_0696).
4) N-Acetyl-L-glutamate 5-semialdehyde => N-Acetylornithine. N-Acetylornithine + 2-Oxoglutarate <=> N-Acetyl-L-glutamate 5-semialdehyde + L-Glutamate (R02283, EC 2.6.1.11). Catalysed by acetylornithine/N-succinyldiaminopimelate aminotransferase: BalV_0699.
5) N-Acetylornithine <=> L-Ornithine. N-Acetylornithine + L-Glutamate <=> L-Ornithine + N-Acetyl-L-glutamate (R02282, EC 2.3.1.35). Catalysed by glutamate N-acetyltransferase / amino-acid N-acetyltransferase: argJ.

[Arginine biosynthesis, ornithine => arginine (module M00844, complete in this genome)]
1) Carbamoyl phosphate + L-Ornithine => L-Citrulline. Carbamoyl phosphate + L-Ornithine <=> Orthophosphate + L-Citrulline (R01398, EC 2.1.3.3). Catalysed by ornithine carbamoyltransferase: BalV_0700.
2) L-Citrulline + L-Aspartate => N-(L-Arginino)succinate. ATP + L-Citrulline + L-Aspartate <=> AMP + Diphosphate + N-(L-Arginino)succinate (R01954, EC 6.3.4.5). Catalysed by argininosuccinate synthase: BalV_0702.
3) N-(L-Arginino)succinate => L-Arginine + Fumarate. N-(L-Arginino)succinate <=> Fumarate + L-Arginine (R01086, EC 4.3.2.1). Catalysed by argininosuccinate lyase: BalV_0703.

[Ornithine-ammonia cycle (module M00978, partly present)]
1) Ammonia => L-Glutamine. ATP + L-Glutamate + Ammonia <=> ADP + Orthophosphate + L-Glutamine (R00253, EC 6.3.1.2). Catalysed by glutamine synthetase: BalV_0675, BalV_1182.
2) L-Glutamine => Carbamoyl phosphate. 2 ATP + L-Glutamine + HCO3- + H2O <=> 2 ADP + Orthophosphate + L-Glutamate + Carbamoyl phosphate (R00575, EC 6.3.5.5). Catalysed by carbamoyl-phosphate synthase large subunit: BalV_0603; carbamoyl-phosphate synthase small subunit: BalV_0602.
3) Carbamoyl phosphate => L-Citrulline. Reaction R01398 (BalV_0700), as in step 1 of module M00844.
4) L-Citrulline => N-(L-Arginino)succinate. Reaction R01954 (BalV_0702), as in step 2 of module M00844.
5) N-(L-Arginino)succinate => L-Arginine. Reaction R01086 (BalV_0703), as in step 3 of module M00844.
6) L-Arginine => CO2 + Ammonia. Reaction R13308. No gene is listed for this step.

[Further reactions]
  L-Glutamate <=> Ammonia. L-Glutamate + NADP+ + H2O <=> 2-Oxoglutarate + Ammonia + NADPH + H+ (R00248, EC 1.4.1.4). Catalysed by glutamate dehydrogenase (NADP+): BalV_0010.
  L-Glutamine => Ammonia. L-Glutamine + H2O <=> L-Glutamate + Ammonia (R00256, EC 6.3.5.5). Catalysed by carbamoyl-phosphate synthase large subunit: BalV_0603; carbamoyl-phosphate synthase small subunit: BalV_0602.
  2-Oxoglutarate => L-Glutamate. L-Alanine + 2-Oxoglutarate <=> Pyruvate + L-Glutamate (R00258, EC 2.6.1.2). Catalysed by alanine-synthesizing transaminase: BalV_0668, BalV_0813.
  2-Oxoglutarate => L-Glutamate. L-Aspartate + 2-Oxoglutarate <=> Oxaloacetate + L-Glutamate (R00355, EC 2.6.1.1). Catalysed by aspartate aminotransferase: BalV_0297; aspartate aminotransferase: BalV_0248.

[Modules complete in this genome]
  Ornithine biosynthesis, glutamate => ornithine (M00028)
  Arginine biosynthesis, ornithine => arginine (M00844)
